One subsystem of KBase model GCF_000739455.1, a genome-scale metabolic model of Corynebacterium imitans: 6 reactions and 14 genes.
The model file names no subsystems; reactions are grouped by the subsystem or pathway that their identifiers have in BiGG, VMH, KEGG or MetaCyc, so a group may be only a fragment of its pathway.

1. Cadmium-translocating P-type ATPase, EC 3.6.3.3, 3.6.3.46, 3.A.3.-.-
   H2O [cytosol] + ATP [cytosol] + Cd2+ [cytosol] → ADP [cytosol] + Phosphate [cytosol] + H+ [cytosol] + Cd2+ [extracellular space]
   Genes: CIMIT_RS04035 and CIMIT_RS11140 and CIMIT_RS09930 and CIMIT_RS04150

2. iron (II) transport via ABC system
   H2O [cytosol] + ATP [cytosol] + Fe2+ [extracellular space] → ADP [cytosol] + Phosphate [cytosol] + H+ [cytosol] + Fe2+ [cytosol]
   Genes: CIMIT_RS01500

3. phosphate-transporting ATPase, EC 3.6.3.27, 3.A.1.7.-, 7.3.2.1
   H2O [cytosol] + ATP [cytosol] + Phosphate [extracellular space] ⇌ ADP [cytosol] + 2 Phosphate [cytosol] + H+ [cytosol]
   Genes: CIMIT_RS09755 and CIMIT_RS09760 and CIMIT_RS10575 and CIMIT_RS09750 and CIMIT_RS09765

4. zinc transport via ABC system, EC 3.A.1.15.-, 7.2.2.s
   H2O [cytosol] + ATP [cytosol] + Zn2+ [extracellular space] → ADP [cytosol] + Phosphate [cytosol] + Zn2+ [cytosol] + H+ [cytosol]
   Genes: CIMIT_RS01620 and CIMIT_RS01630 and CIMIT_RS09935 and CIMIT_RS09940

5. ATP phosphohydrolase (ferric-ion-transporting), EC 3.6.3.30, 7.2.2.e
   H2O [cytosol] + ATP [cytosol] + fe3 [extracellular space] → ADP [cytosol] + Phosphate [cytosol] + H+ [cytosol] + fe3 [cytosol]

6. Mercury (Hg+2) ABC transporter
   H2O [cytosol] + ATP [cytosol] + Hg2+ [cytosol] → ADP [cytosol] + Phosphate [cytosol] + H+ [cytosol] + Hg2+ [extracellular space]
   Genes: CIMIT_RS04150 and CIMIT_RS09930 and CIMIT_RS04035 and CIMIT_RS11140

Subsystem: Inorganic Ion Transport and Metabolism